A KEGG organism pathway
Organism: Brachybacterium faecium (Prokaryotes > Bacteria > Actinomycetota > Brachybacterium) (part 4 of 6)
The steps and any description are KEGG's general ones. This genome's genes are matched to them by orthology.

## Further reactions
Hexanoyl-CoA <=> trans-Hex-2-enoyl-CoA. Hexanoyl-CoA + FAD <=> trans-Hex-2-enoyl-CoA + FADH2 (R04751, EC 1.3.3.6). Catalysed by acyl-CoA oxidase: Bfae_23500.
3-Oxohexanoyl-CoA <=> Butanoyl-CoA + Acetyl-CoA. Acetyl-CoA + Butanoyl-CoA <=> CoA + 3-Oxohexanoyl-CoA (R01177, EC 2.3.1.9). Catalysed by acetyl-CoA C-acetyltransferase: Bfae_23480, Bfae_30280, Bfae_31290.
Butanoyl-CoA <=> Crotonoyl-CoA. Butanoyl-CoA + FAD <=> FADH2 + Crotonoyl-CoA (R01175, EC 1.3.3.6). Catalysed by acyl-CoA oxidase: Bfae_23500.
Crotonoyl-CoA <=> (S)-3-Hydroxybutanoyl-CoA. (S)-3-Hydroxybutanoyl-CoA <=> Crotonoyl-CoA + H2O (R03026, EC 4.2.1.150). Catalysed by short-chain-enoyl-CoA hydratase: Bfae_04650.
Acetoacetyl-CoA <=> Acetyl-CoA. 2 Acetyl-CoA <=> CoA + Acetoacetyl-CoA (R00238, EC 2.3.1.9). Catalysed by acetyl-CoA C-acetyltransferase: Bfae_23480, Bfae_30280, Bfae_31290.
Propenoyl-CoA <=> Propanoyl-CoA. Propanoyl-CoA + NADP+ <=> Propenoyl-CoA + NADPH + H+ (R00919, EC 1.3.1.-). Catalysed by acrylyl-CoA reductase (NADPH): Bfae_06860.
Propanoyl-CoA <=> (S)-Methylmalonyl-CoA. ATP + Propanoyl-CoA + HCO3- <=> ADP + Orthophosphate + (S)-Methylmalonyl-CoA (R01859, EC 6.4.1.3). Catalysed by propionyl-CoA carboxylase beta subunit: Bfae_21120; acetyl-CoA/propionyl-CoA/long-chain acyl-CoA carboxylase, biotin carboxylase, biotin carboxyl carrier protein: Bfae_21160.
OPC8-CoA <=> trans-2-Enoyl-OPC8-CoA. OPC8-CoA + FAD <=> trans-2-Enoyl-OPC8-CoA + FADH2 (R07888, EC 1.3.3.6). Catalysed by acyl-CoA oxidase: Bfae_23500.
OPC6-CoA <=> trans-2-Enoyl-OPC6-CoA. OPC6-CoA + FAD <=> trans-2-Enoyl-OPC6-CoA + FADH2 (R07892, EC 1.3.3.6). Catalysed by acyl-CoA oxidase: Bfae_23500.
OPC4-CoA <=> trans-2-Enoyl-OPC4-CoA. OPC4-CoA + FAD <=> trans-2-Enoyl-OPC4-CoA + FADH2 (R07896, EC 1.3.3.6). Catalysed by acyl-CoA oxidase: Bfae_23500.
Phosphoenolpyruvate <=> Oxaloacetate. Orthophosphate + Oxaloacetate <=> H2O + Phosphoenolpyruvate + CO2 (R00345, EC 4.1.1.31). Catalysed by phosphoenolpyruvate carboxylase: Bfae_07300.
2-Oxoglutarate <=> L-Glutamate. L-Glutamate + NADP+ + H2O <=> 2-Oxoglutarate + Ammonia + NADPH + H+ (R00248, EC 1.4.1.4). Catalysed by glutamate dehydrogenase (NADP+): Bfae_30790.
5'-Methylthioadenosine <=> 5-Methylthio-D-ribose. 5'-Methylthioadenosine + H2O <=> Adenine + 5-Methylthio-D-ribose (R01401, EC 3.2.2.9). Catalysed by adenosylhomocysteine nucleosidase: Bfae_06520.
5'-Methylthioadenosine <=> S-Methyl-5-thio-D-ribose 1-phosphate. 5'-Methylthioadenosine + Orthophosphate <=> Adenine + S-Methyl-5-thio-D-ribose 1-phosphate (R01402, EC 2.4.2.28). Catalysed by purine-nucleoside/S-methyl-5'-thioadenosine phosphorylase / adenosine deaminase: Bfae_10850.
Geranylgeranyl diphosphate <=> Prephytoene diphosphate. 2 Geranylgeranyl diphosphate <=> Diphosphate + Prephytoene diphosphate (R02065, EC 2.5.1.32). Catalysed by 15-cis-phytoene synthase: Bfae_04440.
Prephytoene diphosphate <=> 15-cis-Phytoene. Prephytoene diphosphate <=> Diphosphate + 15-cis-Phytoene (R04218, EC 2.5.1.32). Catalysed by 15-cis-phytoene synthase: Bfae_04440.
Dolichyl phosphate D-mannose + [Protein]-L-serine <=> (Man)1 (Ser/Thr)1. Dolichyl phosphate D-mannose + [Protein]-L-serine <=> Dolichyl phosphate + G13027 (R07620, EC 2.4.1.109). Catalysed by dolichyl-phosphate-mannose-protein mannosyltransferase: Bfae_13260.
5-Oxopentanoate <=> Glutarate. 5-Oxopentanoate + NAD+ + H2O <=> Glutarate + NADH + H+ (R02401, EC 1.2.1.20). Catalysed by succinate-semialdehyde dehydrogenase / glutarate-semialdehyde dehydrogenase: Bfae_15470, Bfae_27380.
Glutaryl-CoA <=> Crotonoyl-CoA. Glutaryl-CoA + Electron-transferring flavoprotein <=> Crotonoyl-CoA + Reduced electron-transferring flavoprotein + CO2 (R02488, EC 1.3.8.6). Catalysed by glutaryl-CoA dehydrogenase: Bfae_30270.
L-2-Aminoadipate <=> 2-Oxoadipate. L-2-Aminoadipate + 2-Oxoglutarate <=> 2-Oxoadipate + L-Glutamate (R01939, EC 2.6.1.39). Catalysed by 2-aminoadipate transaminase: Bfae_09460.
D-Glycerate <=> 2-Phospho-D-glycerate. D-Glycerate + ATP <=> 2-Phospho-D-glycerate + ADP (R08572, EC 2.7.1.165). Catalysed by glycerate 2-kinase: Bfae_08140, Bfae_20350.
2-Phosphoglycolate <=> Glycolate. 2-Phosphoglycolate + H2O <=> Glycolate + Orthophosphate (R01334, EC 3.1.3.18). Catalysed by phosphoglycolate phosphatase: Bfae_08880, Bfae_15630.
Glyoxylate + L-Glutamate <=> 2-Oxoglutarate + Glycine. Glycine + 2-Oxoglutarate <=> Glyoxylate + L-Glutamate (R00372, EC 2.6.1.-). Catalysed by 2-aminoadipate transaminase: Bfae_09460.
Glyoxylate <=> Glycine. L-Alanine + Glyoxylate <=> Pyruvate + Glycine (R00369, EC 2.6.1.-). Catalysed by 2-aminoadipate transaminase: Bfae_09460.
Malonyl-[acp] methyl ester <=> 3-Ketoglutaryl-[acp] methyl ester. Malonyl-[acp] methyl ester + Malonyl-[acyl-carrier protein] <=> 3-Ketoglutaryl-[acp] methyl ester + CO2 + Acyl-carrier protein (R10115, EC 2.3.1.179). Catalysed by 3-oxoacyl-[acyl-carrier-protein] synthase II: Bfae_16770.
3-Ketoglutaryl-[acp] methyl ester <=> 3-Hydroxyglutaryl-[acp] methyl ester. 3-Ketoglutaryl-[acp] methyl ester + NADPH + H+ <=> 3-Hydroxyglutaryl-[acp] methyl ester + NADP+ (R10116, EC 1.1.1.100). Catalysed by 3-oxoacyl-[acyl-carrier protein] reductase: Bfae_01770, Bfae_15900, Bfae_20000, Bfae_23470, Bfae_26420, Bfae_30660.
Glutaryl-[acp] methyl ester <=> 3-Ketopimeloyl-[acp] methyl ester. Glutaryl-[acp] methyl ester + Malonyl-[acyl-carrier protein] <=> 3-Ketopimeloyl-[acp] methyl ester + CO2 + Acyl-carrier protein (R10119, EC 2.3.1.179). Catalysed by 3-oxoacyl-[acyl-carrier-protein] synthase II: Bfae_16770.
3-Ketopimeloyl-[acp] methyl ester <=> 3-Hydroxypimeloyl-[acp] methyl ester. 3-Ketopimeloyl-[acp] methyl ester + NADPH + H+ <=> 3-Hydroxypimeloyl-[acp] methyl ester + NADP+ (R10120, EC 1.1.1.100). Catalysed by 3-oxoacyl-[acyl-carrier protein] reductase: Bfae_01770, Bfae_15900, Bfae_20000, Bfae_23470, Bfae_26420, Bfae_30660.
2-Methoxy-6-all-trans-polyprenyl-1,4-benzoquinol <=> 5-Methoxy-2-methyl-3-(all-trans-polyprenyl)benzene-1,4-diol. S-Adenosyl-L-methionine + 2-Methoxy-6-all-trans-polyprenyl-1,4-benzoquinol <=> S-Adenosyl-L-homocysteine + 5-Methoxy-2-methyl-3-(all-trans-polyprenyl)benzene-1,4-diol (R09737, EC 2.1.1.201). Catalysed by demethylmenaquinone methyltransferase / 2-methoxy-6-polyprenyl-1,4-benzoquinol methylase: Bfae_13540.
UDP-glucose <=> UDP-glucuronate. UDP-glucose + H2O + 2 NAD+ <=> UDP-glucuronate + 2 NADH + 2 H+ (R00286, EC 1.1.1.22). Catalysed by UDPglucose 6-dehydrogenase: Bfae_02040.
Xylitol <=> D-Xylulose. Xylitol + NAD+ <=> D-Xylulose + NADH + H+ (R01896, EC 1.1.1.14, 1.1.1.9). Catalysed by L-iditol 2-dehydrogenase: Bfae_28190; D-xylulose reductase: Bfae_15800.
D-Xylulose <=> D-Xylulose 5-phosphate. ATP + D-Xylulose <=> ADP + D-Xylulose 5-phosphate (R01639, EC 2.7.1.17). Catalysed by xylulokinase: Bfae_01700, Bfae_05650, Bfae_29860.
trans-Cinnamate <=> cis-3-(3-Carboxyethenyl)-3,5-cyclohexadiene-1,2-diol. trans-Cinnamate + Oxygen + NADH + H+ <=> cis-3-(3-Carboxyethenyl)-3,5-cyclohexadiene-1,2-diol + NAD+ (R06783, EC 1.14.12.19). Catalysed by 3-phenylpropionate/trans-cinnamate dioxygenase ferredoxin reductase component: Bfae_03730, Bfae_31270; 3-phenylpropionate/trans-cinnamate dioxygenase ferredoxin component: Bfae_14640.
(GlcA)2 (GlcNAc)2 (S)2 <=> (GlcA)2 (GlcNAc)1 (S)2. G13038 + H2O <=> G13039 + N-Acetyl-D-glucosamine (R07816, EC 3.2.1.50). Catalysed by alpha-N-acetylglucosaminidase: Bfae_05050.
(3S)-3-Hydroxyadipyl-CoA <=> 3-Oxoadipyl-CoA. (3S)-3-Hydroxyadipyl-CoA + NAD+ <=> 3-Oxoadipyl-CoA + NADH + H+ (R06941, EC 1.1.1.157). Catalysed by 3-hydroxybutyryl-CoA dehydrogenase: Bfae_00580.
L-Galactose <=> L-Galactono-1,4-lactone. L-Galactose + NAD+ <=> L-Galactono-1,4-lactone + NADH + H+ (R07675, EC 1.1.1.122). Catalysed by D-threo-aldose 1-dehydrogenase: Bfae_00660.
Oxaloacetate <=> L-Aspartate. L-Aspartate + 2-Oxoglutarate <=> Oxaloacetate + L-Glutamate (R00355, EC 2.6.1.1). Catalysed by aspartate aminotransferase: Bfae_24020.
Pyruvate <=> L-Alanine. L-Alanine + 2-Oxoglutarate <=> Pyruvate + L-Glutamate (R00258, EC 2.6.1.2). Catalysed by alanine-synthesizing transaminase: Bfae_07490.
(6Z,9Z,12Z,15Z,18Z,21Z)-Tetracosahexaenoyl-CoA => (2E,6Z,9Z,12Z,15Z,18Z,21Z)-Tetracosaheptaenoyl-CoA. (6Z,9Z,12Z,15Z,18Z,21Z)-Tetracosahexaenoyl-CoA + Oxygen <=> (2E,6Z,9Z,12Z,15Z,18Z,21Z)-Tetracosaheptaenoyl-CoA + Hydrogen peroxide (R07934, EC 1.3.3.6). Catalysed by acyl-CoA oxidase: Bfae_23500.
(6Z,9Z,12Z,15Z,18Z)-Tetracosapentaenoyl-CoA => (2E,6Z,9Z,12Z,15Z,18Z)-Tetracosahexaenoyl-CoA. (6Z,9Z,12Z,15Z,18Z)-Tetracosapentaenoyl-CoA + Oxygen <=> (2E,6Z,9Z,12Z,15Z,18Z)-Tetracosahexaenoyl-CoA + Hydrogen peroxide (R07950, EC 1.3.3.6). Catalysed by acyl-CoA oxidase: Bfae_23500.
Anthraniloyl-CoA <=> 2-Methylquinolin-4-ol. Anthraniloyl-CoA + 2 Malonyl-CoA <=> 2-Methylquinolin-4-ol + 3 CO2 + 3 CoA (R12049, EC 2.3.1.-). Catalysed by acyl carrier protein: Bfae_16760.
Indoleglycerol phosphate <=> Indole. Indoleglycerol phosphate <=> Indole + D-Glyceraldehyde 3-phosphate (R02340, EC 4.2.1.20). Catalysed by tryptophan synthase alpha chain: Bfae_14910; tryptophan synthase beta chain: Bfae_14900.
L-2-Amino-6-oxoheptanedioate <=> meso-2,6-Diaminoheptanedioate. meso-2,6-Diaminoheptanedioate + NADP+ + H2O <=> L-2-Amino-6-oxoheptanedioate + Ammonia + NADPH + H+ (R02755, EC 1.4.1.16). Catalysed by diaminopimelate dehydrogenase: Bfae_19670.
Acetate <=> Acetyl-CoA. ATP + Acetate + CoA <=> AMP + Diphosphate + Acetyl-CoA (R00235, EC 6.2.1.1). Catalysed by acetyl-CoA synthetase: Bfae_12630.
5,10-Methylenetetrahydrofolate <=> 5-Methyltetrahydrofolate. 5-Methyltetrahydrofolate + NAD+ <=> 5,10-Methylenetetrahydrofolate + NADH + H+ (R07168, EC 1.5.1.54). Catalysed by methylenetetrahydrofolate reductase (NADH): Bfae_02690, Bfae_19720.
2-Oxo-3-hydroxy-4-phosphobutanoate <=> O-Phospho-4-hydroxy-L-threonine. O-Phospho-4-hydroxy-L-threonine + 2-Oxoglutarate <=> 2-Oxo-3-hydroxy-4-phosphobutanoate + L-Glutamate (R05085, EC 2.6.1.52). Catalysed by phosphoserine aminotransferase: Bfae_13530.
Pyridoxine phosphate <=> Pyridoxal phosphate. Pyridoxine phosphate + Oxygen <=> Hydrogen peroxide + Pyridoxal phosphate (R00278, EC 1.4.3.5). Catalysed by pyridoxamine 5'-phosphate oxidase: Bfae_30330.
Thiamin monophosphate <=> Thiamine. Thiamin monophosphate + H2O <=> Thiamine + Orthophosphate (R02135, EC 3.1.3.100). Catalysed by ribosome biogenesis GTPase / thiamine phosphate phosphatase: Bfae_19480.
2-trans,6-trans-Farnesal <=> Farnesoic acid. 2-trans,6-trans-Farnesal + NAD+ + H2O <=> Farnesoic acid + NADH + H+ (R08146, EC 1.2.1.3). Catalysed by aldehyde dehydrogenase (NAD+): Bfae_02560.
(S)-Malate <=> Glyoxylate. (S)-Malate + CoA <=> Acetyl-CoA + H2O + Glyoxylate (R00472, EC 2.3.3.9). Catalysed by malate synthase: Bfae_08200.
Coenzyme F420-0 <=> Coenzyme F420-1. Coenzyme F420-0 + GTP + L-Glutamate <=> Coenzyme F420-1 + GDP + Orthophosphate (R09399, EC 6.3.2.31). Catalysed by coenzyme F420-0:L-glutamate ligase / coenzyme F420-1:gamma-L-glutamate ligase: Bfae_20800.
Coenzyme F420-1 <=> Coenzyme F420. Coenzyme F420-1 + GTP + L-Glutamate <=> Coenzyme F420 + GDP + Orthophosphate (R09400, EC 6.3.2.34). Catalysed by coenzyme F420-0:L-glutamate ligase / coenzyme F420-1:gamma-L-glutamate ligase: Bfae_20800.
L-Threonine <=> 2-Oxobutanoate. L-Threonine <=> 2-Oxobutanoate + Ammonia (R00996, EC 4.3.1.19). Catalysed by threonine dehydratase: Bfae_09210.
(Gal)1 (GlcNAc)2 (S)1 <=> (Gal)1 (GlcNAc)1 (S)1. G13074 + H2O <=> G01391 + N-Acetyl-D-glucosamine (R07809, EC 3.2.1.52). Catalysed by hexosaminidase: Bfae_05690, Bfae_21820, Bfae_26320.
(Gal)1 (GlcNAc)2 (S)2 <=> (Gal)1 (GlcNAc)1 (S)1. G13073 + H2O <=> G01391 + N-Acetyl-D-glucosamine 6-sulfate (R07810, EC 3.2.1.52). Catalysed by hexosaminidase: Bfae_05690, Bfae_21820, Bfae_26320.
Ammonia <=> L-Glutamine. ATP + L-Glutamate + Ammonia <=> ADP + Orthophosphate + L-Glutamine (R00253, EC 6.3.1.2). Catalysed by glutamine synthetase: Bfae_16500, Bfae_16570.
Very-long-chain acyl-CoA <=> Very-long-chain alpha-carboxyacyl-CoA. ATP + Very-long-chain acyl-CoA + HCO3- <=> ADP + Orthophosphate + Very-long-chain alpha-carboxyacyl-CoA (R13256, EC 6.4.1.-). Catalysed by acetyl-CoA/propionyl-CoA/long-chain acyl-CoA carboxylase, biotin carboxylase, biotin carboxyl carrier protein: Bfae_21160.
Propanoyl-CoA <=> Propenoyl-CoA. Propanoyl-CoA + Oxygen <=> Propenoyl-CoA + Hydrogen peroxide (R12356, EC 1.3.3.6). Catalysed by acyl-CoA oxidase: Bfae_23500.
Cyclohexane-1-carbonyl-CoA <=> Cyclohex-1-ene-1-carbonyl-CoA. Cyclohexane-1-carbonyl-CoA + Acceptor <=> Cyclohex-1-ene-1-carbonyl-CoA + Reduced acceptor (R05619, EC 1.3.-.-). Catalysed by cyclohexanecarboxyl-CoA dehydrogenase: Bfae_04670.
2-Hydroxycyclohexane-1-carbonyl-CoA <=> 2-Oxocyclohexane-1-carbonyl-CoA. 2-Hydroxycyclohexane-1-carbonyl-CoA + NAD+ <=> 2-Oxocyclohexane-1-carbonyl-CoA + NADH + H+ (R05582, EC 1.1.1.-). Catalysed by 2-hydroxycyclohexanecarboxyl-CoA dehydrogenase: Bfae_04660.
L-Ribulose 5-phosphate <=> D-Xylulose 5-phosphate (R05850, EC 5.1.3.4). Catalysed by L-ribulose-5-phosphate 4-epimerase: Bfae_29510.
D-Galacturonate <=> D-Tagaturonate (R01983, EC 5.3.1.12). Catalysed by glucuronate isomerase: Bfae_31050.
L-Serine <=> Pyruvate. L-Serine <=> Pyruvate + Ammonia (R00220, EC 4.3.1.17, 4.3.1.19). Catalysed by L-serine dehydratase: Bfae_12590; threonine dehydratase: Bfae_09210.
3-Aminopropanal <=> beta-Alanine. 3-Aminopropanal + NAD+ + H2O <=> beta-Alanine + NADH + H+ (R00904, EC 1.2.1.3). Catalysed by aldehyde dehydrogenase (NAD+): Bfae_02560.
UDP-N-acetyl-2-amino-2-deoxy-D-glucuronate <=> UDP-2-acetamido-2-deoxy-alpha-D-ribo-hex-3-uluronate. UDP-N-acetyl-2-amino-2-deoxy-D-glucuronate + NAD+ <=> UDP-2-acetamido-2-deoxy-alpha-D-ribo-hex-3-uluronate + NADH + H+ (R10140, EC 1.1.1.335). Catalysed by UDP-N-acetyl-2-amino-2-deoxyglucuronate dehydrogenase: Bfae_01870.
UDP-2-acetamido-3-amino-2,3-dideoxy-alpha-D-glucuronate <=> UDP-2,3-diacetamido-2,3-dideoxy-alpha-D-glucuronate. Acetyl-CoA + UDP-2-acetamido-3-amino-2,3-dideoxy-alpha-D-glucuronate <=> CoA + UDP-2,3-diacetamido-2,3-dideoxy-alpha-D-glucuronate (R10100, EC 2.3.1.201). Catalysed by UDP-2-acetamido-3-amino-2,3-dideoxy-glucuronate N-acetyltransferase: Bfae_21040.
S-Adenosyl-L-methionine <=> S-Adenosyl-L-homocysteine. S-Adenosyl-L-methionine + DNA cytosine <=> S-Adenosyl-L-homocysteine + 5-Methylcytosine in DNA (R04858, EC 2.1.1.37). Catalysed by DNA (cytosine-5)-methyltransferase 1: Bfae_26030.
1D-myo-Inositol 3-phosphate <=> myo-Inositol. 1D-myo-Inositol 3-phosphate + H2O <=> myo-Inositol + Orthophosphate (R01187, EC 3.1.3.25). Catalysed by myo-inositol-1(or 4)-monophosphatase: Bfae_13150.
Glycerone <=> Glycerone phosphate. ATP + Glycerone <=> ADP + Glycerone phosphate (R01011, EC 2.7.1.29). Catalysed by triose/dihydroxyacetone kinase / FAD-AMP lyase (cyclizing): Bfae_29810.
N4-Acetylaminobutanal <=> 4-Acetamidobutanoate. N4-Acetylaminobutanal + NAD+ + H2O <=> 4-Acetamidobutanoate + NADH + H+ (R05050, EC 1.2.1.3). Catalysed by aldehyde dehydrogenase (NAD+): Bfae_02560.
gamma-Glutamyl-gamma-aminobutyraldehyde <=> 4-(L-gamma-Glutamylamino)butanoate. gamma-Glutamyl-gamma-aminobutyraldehyde + NAD+ + H2O <=> 4-(L-gamma-Glutamylamino)butanoate + NADH + H+ (R07417, EC 1.2.1.99). Catalysed by 4-(gamma-glutamylamino)butanal dehydrogenase: Bfae_31630.
gamma-Glutamyl-gamma-aminobutyraldehyde <=> 4-(L-gamma-Glutamylamino)butanoate. gamma-Glutamyl-gamma-aminobutyraldehyde + NADP+ + H2O <=> 4-(L-gamma-Glutamylamino)butanoate + NADPH + H+ (R07418, EC 1.2.1.99). Catalysed by 4-(gamma-glutamylamino)butanal dehydrogenase: Bfae_31630.
1-Acyl-sn-glycerol 3-phosphate <=> Phosphatidate. Phosphatidate + CoA <=> 1-Acyl-sn-glycerol 3-phosphate + Acyl-CoA (R02241, EC 2.3.1.51). Catalysed by 1-acyl-sn-glycerol-3-phosphate acyltransferase: Bfae_14270, Bfae_18520, Bfae_24950, Bfae_27120.
cis-4-Hydroxy-D-proline <=> 1-Pyrroline-4-hydroxy-2-carboxylate. cis-4-Hydroxy-D-proline + Acceptor <=> 1-Pyrroline-4-hydroxy-2-carboxylate + Reduced acceptor (R11428, EC 1.5.99.-). Catalysed by D-hydroxyproline dehydrogenase subunit alpha: Bfae_31620.
1-Pyrroline-4-hydroxy-2-carboxylate <=> 2,5-Dioxopentanoate. 1-Pyrroline-4-hydroxy-2-carboxylate + H2O <=> 2,5-Dioxopentanoate + Ammonia (R02280, EC 3.5.4.22). Catalysed by 1-pyrroline-4-hydroxy-2-carboxylate deaminase: Bfae_31640.
2,5-Dioxopentanoate <=> 2-Oxoglutarate. 2,5-Dioxopentanoate + NADP+ + H2O <=> 2-Oxoglutarate + NADPH + H+ (R00264, EC 1.2.1.3). Catalysed by aldehyde dehydrogenase (NAD+): Bfae_02560.
(S)-1-Pyrroline-5-carboxylate <=> L-Proline. L-Proline + NAD+ <=> (S)-1-Pyrroline-5-carboxylate + NADH + H+ (R01248, EC 1.5.1.2). Catalysed by pyrroline-5-carboxylate reductase: Bfae_24360.
1,6-Anhydro-N-acetyl-beta-muramate <=> N-Acetylmuramic acid 6-phosphate. ATP + 1,6-Anhydro-N-acetyl-beta-muramate + H2O <=> ADP + N-Acetylmuramic acid 6-phosphate (R12755, EC 2.7.1.170). Catalysed by anhydro-N-acetylmuramic acid kinase: Bfae_25410.
Succinate semialdehyde <=> Succinate. Succinate semialdehyde + NAD+ + H2O <=> Succinate + NADH + H+ (R00713, EC 1.2.1.16). Catalysed by succinate-semialdehyde dehydrogenase / glutarate-semialdehyde dehydrogenase: Bfae_15470, Bfae_27380.
Succinate semialdehyde <=> Succinate. Succinate semialdehyde + NADP+ + H2O <=> Succinate + NADPH + H+ (R00714, EC 1.2.1.16, 1.2.1.79). Catalysed by succinate-semialdehyde dehydrogenase / glutarate-semialdehyde dehydrogenase: Bfae_15470, Bfae_27380.
Choline phosphate <=> CDP-choline. CTP + Choline phosphate <=> Diphosphate + CDP-choline (R01890, EC 2.7.7.15). Catalysed by choline-phosphate cytidylyltransferase: Bfae_27890.
Phosphatidate <=> CDP-diacylglycerol. CTP + Phosphatidate <=> Diphosphate + CDP-diacylglycerol (R01799, EC 2.7.7.41). Catalysed by phosphatidate cytidylyltransferase: Bfae_10160.
L-Arogenate <=> L-Phenylalanine. L-Arogenate <=> L-Phenylalanine + H2O + CO2 (R00691, EC 4.2.1.51). Catalysed by prephenate dehydratase: Bfae_06790.
UDP-glucose <=> UDP-6-sulfoquinovose. UDP-glucose + Sulfite <=> UDP-6-sulfoquinovose + H2O (R05775, EC 3.13.1.1). Catalysed by UDP-sulfoquinovose synthase: Bfae_26880.
Hexadecanoic acid <=> Palmitoyl-CoA. ATP + Hexadecanoic acid + CoA <=> AMP + Palmitoyl-CoA + Diphosphate (R01280, EC 6.2.1.3). Catalysed by long-chain-fatty-acid---CoA ligase: Bfae_14230.
D-Ribose 5-phosphate <=> 5-Phospho-alpha-D-ribose 1-diphosphate. ATP + D-Ribose 5-phosphate <=> AMP + 5-Phospho-alpha-D-ribose 1-diphosphate (R01049, EC 2.7.6.1). Catalysed by ribose-phosphate pyrophosphokinase: Bfae_13390.
Plastoquinol + Oxidized plastocyanin => Plastoquinone + Reduced plastocyanin. Plastoquinol + 2 Oxidized plastocyanin + 2 H+ <=> Plastoquinone + 2 Reduced plastocyanin + 4 H+ (R03817, EC 7.1.1.6). Catalysed by cytochrome b6-f complex iron-sulfur subunit: Bfae_09350.
D-Ribose 5-phosphate + D-Glyceraldehyde 3-phosphate + L-Glutamine <=> Pyridoxal phosphate. D-Ribose 5-phosphate + D-Glyceraldehyde 3-phosphate + L-Glutamine <=> Pyridoxal phosphate + L-Glutamate + 3 H2O + Orthophosphate (R10089, EC 4.3.3.6). Catalysed by pyridoxal 5'-phosphate synthase pdxS subunit: Bfae_00350.
2-Oxoadipate <=> Glutaryl-CoA. 2-Oxoadipate + CoA + NAD+ <=> Glutaryl-CoA + CO2 + NADH + H+ (R01933, EC 1.2.1.-). Catalysed by dihydrolipoyl dehydrogenase: Bfae_16430.
Malonyl-[acyl-carrier protein] + Hexadecanoyl-[acp] <=> 3-Oxostearoyl-[acp]. Hexadecanoyl-[acp] + Malonyl-[acyl-carrier protein] <=> 3-Oxostearoyl-[acp] + Acyl-carrier protein + CO2 (R07762, EC 2.3.1.179). Catalysed by 3-oxoacyl-[acyl-carrier-protein] synthase II: Bfae_16770.
3-Oxostearoyl-[acp] <=> (3R)-3-Hydroxyoctadecanoyl-[acyl-carrier protein]. 3-Oxostearoyl-[acp] + NADPH + H+ <=> (3R)-3-Hydroxyoctadecanoyl-[acyl-carrier protein] + NADP+ (R07763, EC 1.1.1.100). Catalysed by 3-oxoacyl-[acyl-carrier protein] reductase: Bfae_01770, Bfae_15900, Bfae_20000, Bfae_23470, Bfae_26420, Bfae_30660.
Octanoic acid <=> [Lipoyl-carrier protein E2]-N6-octanoyl-L-lysine. ATP + Octanoic acid + Lipoyl-carrier protein E2 <=> [Lipoyl-carrier protein E2]-N6-octanoyl-L-lysine + AMP + Diphosphate (R12429, EC 6.3.1.20). Catalysed by lipoate---protein ligase: Bfae_09720.
Retinol <=> Retinal. Retinol + NAD+ <=> Retinal + NADH + H+ (R02124, EC 1.1.1.1). Catalysed by alcohol dehydrogenase: Bfae_07850.
CoA <=> Acyl-carrier protein. CoA + Apo-[acyl-carrier protein] <=> Adenosine 3',5'-bisphosphate + Acyl-carrier protein (R01625, EC 2.7.8.7). Catalysed by holo-[acyl-carrier protein] synthase: Bfae_23180.
Acetoacetyl-CoA <=> (S)-3-Hydroxybutanoyl-CoA. (S)-3-Hydroxybutanoyl-CoA + NADP+ <=> Acetoacetyl-CoA + NADPH + H+ (R01976, EC 1.1.1.157). Catalysed by 3-hydroxybutyryl-CoA dehydrogenase: Bfae_00580.
Propanoyl-CoA <=> Propanoyl phosphate. Propanoyl-CoA + Orthophosphate <=> Propanoyl phosphate + CoA (R00921, EC 2.3.1.8). Catalysed by phosphate acetyltransferase: Bfae_08770.
Propanoyl-CoA <=> Enzyme N6-(S-propyldihydrolipoyl)lysine. Propanoyl-CoA + Enzyme N6-(dihydrolipoyl)lysine <=> CoA + Enzyme N6-(S-propyldihydrolipoyl)lysine (R10998, EC 2.3.1.168). Catalysed by 2-oxoisovalerate dehydrogenase E2 component (dihydrolipoyl transacylase): Bfae_00430, Bfae_25380.
2,5-Dichloro-4-oxohex-2-enedioate <=> 2,5-Dichloro-carboxymethylenebut-2-en-4-olide. 2,5-Dichloro-carboxymethylenebut-2-en-4-olide + H2O <=> 2,5-Dichloro-4-oxohex-2-enedioate (R06835, EC 3.1.1.45). Catalysed by carboxymethylenebutenolidase: Bfae_24560.
Fumarate <=> L-Aspartate. L-Aspartate <=> Fumarate + Ammonia (R00490, EC 4.3.1.1). Catalysed by aspartate ammonia-lyase: Bfae_24080.
L-Glutamate <=> L-Glutamine. L-Glutamine + H2O <=> L-Glutamate + Ammonia (R00256, EC 3.5.1.2, 6.3.5.5). Catalysed by glutaminase: Bfae_06680; carbamoyl-phosphate synthase large subunit: Bfae_14770; carbamoyl-phosphate synthase small subunit: Bfae_14760; phosphoribosylformylglycinamidine synthase subunit PurQ / glutaminase: Bfae_23390.
L-Glutamate <=> D-Glutamate (R00260, EC 5.1.1.3). Catalysed by glutamate racemase: Bfae_20070.
L-Glutamate <=> (S)-1-Pyrroline-5-carboxylate. (S)-1-Pyrroline-5-carboxylate + NAD+ + 2 H2O <=> L-Glutamate + NADH + H+ (R00707, EC 1.2.1.88). Catalysed by RHH-type transcriptional regulator, proline utilization regulon repressor / proline dehydrogenase / delta 1-pyrroline-5-carboxylate dehydrogenase: Bfae_17510.
Glyoxylate <=> 2-Hydroxy-3-oxopropanoate. 2 Glyoxylate <=> 2-Hydroxy-3-oxopropanoate + CO2 (R00013, EC 4.1.1.47). Catalysed by tartronate-semialdehyde synthase: Bfae_08150.
(4R)-4-Hydroxy-2-oxoglutarate <=> L-erythro-4-Hydroxyglutamate. L-erythro-4-Hydroxyglutamate + 2-Oxoglutarate <=> (4R)-4-Hydroxy-2-oxoglutarate + L-Glutamate (R05052, EC 2.6.1.1). Catalysed by aspartate aminotransferase: Bfae_24020.
L-erythro-4-Hydroxyglutamate <=> L-1-Pyrroline-3-hydroxy-5-carboxylate. L-1-Pyrroline-3-hydroxy-5-carboxylate + NAD+ + 2 H2O <=> L-erythro-4-Hydroxyglutamate + NADH + H+ (R04444, EC 1.2.1.88). Catalysed by RHH-type transcriptional regulator, proline utilization regulon repressor / proline dehydrogenase / delta 1-pyrroline-5-carboxylate dehydrogenase: Bfae_17510.
L-erythro-4-Hydroxyglutamate <=> L-1-Pyrroline-3-hydroxy-5-carboxylate. L-1-Pyrroline-3-hydroxy-5-carboxylate + NADP+ + 2 H2O <=> L-erythro-4-Hydroxyglutamate + NADPH + H+ (R04445, EC 1.2.1.88). Catalysed by RHH-type transcriptional regulator, proline utilization regulon repressor / proline dehydrogenase / delta 1-pyrroline-5-carboxylate dehydrogenase: Bfae_17510.
L-erythro-4-Hydroxyglutamate <=> L-4-Hydroxyglutamate semialdehyde. L-erythro-4-Hydroxyglutamate + NADH + H+ <=> L-4-Hydroxyglutamate semialdehyde + NAD+ + H2O (R05051, EC 1.2.1.88). Catalysed by RHH-type transcriptional regulator, proline utilization regulon repressor / proline dehydrogenase / delta 1-pyrroline-5-carboxylate dehydrogenase: Bfae_17510.
Pyridoxine <=> Pyridoxine phosphate. ATP + Pyridoxine <=> ADP + Pyridoxine phosphate (R01909, EC 2.7.1.35). Catalysed by pyridoxine kinase: Bfae_30100.
Hydroxypyruvate <=> 2-Hydroxy-3-oxopropanoate (R01394, EC 5.3.1.22). Catalysed by hydroxypyruvate isomerase: Bfae_08170.
Glycine <=> L-2-Amino-3-oxobutanoic acid. Acetyl-CoA + Glycine <=> CoA + L-2-Amino-3-oxobutanoic acid (R00371, EC 2.3.1.29). Catalysed by glycine C-acetyltransferase: Bfae_02780.
L-Threonine <=> L-2-Amino-3-oxobutanoic acid. L-Threonine + NAD+ <=> L-2-Amino-3-oxobutanoic acid + NADH + H+ (R01465, EC 1.1.1.103). Catalysed by threonine 3-dehydrogenase: Bfae_02770.
Pyruvate <=> (S)-Lactate. (S)-Lactate + 2 Ferricytochrome c <=> Pyruvate + 2 Ferrocytochrome c + 2 H+ (R00196, EC 1.1.2.3). Catalysed by L-lactate dehydrogenase (cytochrome): Bfae_12000.
Acetate <=> Acetyl adenylate. ATP + Acetate <=> Diphosphate + Acetyl adenylate (R00316, EC 6.2.1.1). Catalysed by acetyl-CoA synthetase: Bfae_12630.
Acetyl adenylate <=> Acetyl-CoA. Acetyl adenylate + CoA <=> AMP + Acetyl-CoA (R00236, EC 6.2.1.1). Catalysed by acetyl-CoA synthetase: Bfae_12630.
Acetaldehyde <=> Acetate. Acetaldehyde + NAD+ + H2O <=> Acetate + NADH + H+ (R00710, EC 1.2.1.3). Catalysed by aldehyde dehydrogenase (NAD+): Bfae_02560.
Acetaldehyde <=> Acetate. Acetaldehyde + NADP+ + H2O <=> Acetate + NADPH + H+ (R00711, EC 1.2.1.-). Catalysed by aldehyde dehydrogenase: Bfae_28630.
(S)-Lactate <=> (R)-Lactate (R01450, EC 5.1.2.1). Catalysed by lactate racemase: Bfae_31130.
Acetyl phosphate <=> Acetate. Acetyl phosphate + H2O <=> Acetate + Orthophosphate (R00317, EC 3.6.1.7). Catalysed by acylphosphatase: Bfae_22230.
Pyruvate <=> Acetyl-CoA. Pyruvate + CoA + NAD+ <=> Acetyl-CoA + CO2 + NADH + H+ (R00209, EC 1.2.1.104). Catalysed by pyruvate dehydrogenase E1 component: Bfae_08230, Bfae_16730; dihydrolipoyl dehydrogenase: Bfae_16430; pyruvate dehydrogenase E2 component (dihydrolipoyllysine-residue acetyltransferase): Bfae_16440.
Pyruvate <=> (R)-Lactate. (R)-Lactate + NAD+ <=> Pyruvate + NADH + H+ (R00704, EC 1.1.1.28). Catalysed by D-lactate dehydrogenase (quinone): Bfae_05140.
Pyruvate <=> L-Cysteine. L-Cysteine + H2O <=> Hydrogen sulfide + Pyruvate + Ammonia (R00782, EC 4.4.1.13). Catalysed by cysteine-S-conjugate beta-lyase: Bfae_08030.
L-Cystine <=> Thiocysteine. L-Cystine + H2O <=> Pyruvate + Ammonia + Thiocysteine (R02408, EC 4.4.1.13). Catalysed by cysteine-S-conjugate beta-lyase: Bfae_08030.
L-Cysteate <=> 3-Sulfopyruvate. L-Cysteate + 2-Oxoglutarate <=> 3-Sulfopyruvate + L-Glutamate (R02433, EC 2.6.1.1). Catalysed by aspartate aminotransferase: Bfae_24020.
D-Alanine <=> D-Alanyl-D-alanine. ATP + 2 D-Alanine <=> ADP + Orthophosphate + D-Alanyl-D-alanine (R01150, EC 6.3.2.4). Catalysed by D-alanine-D-alanine ligase: Bfae_18500.
Pyruvate <=> Mercaptopyruvate. Mercaptopyruvate + Thioredoxin <=> Hydrogen sulfide + Pyruvate + Thioredoxin disulfide (R03105, EC 2.8.1.2). Catalysed by thiosulfate/3-mercaptopyruvate sulfurtransferase: Bfae_03590, Bfae_06480.
Pyruvate <=> Acetate. Pyruvate + Ubiquinone + H2O <=> Acetate + Ubiquinol + CO2 (R03145, EC 1.2.5.1). Catalysed by pyruvate dehydrogenase (quinone): Bfae_02520.
3-Sulfinylpyruvate <=> 3-Sulfino-L-alanine. 3-Sulfino-L-alanine + 2-Oxoglutarate <=> 3-Sulfinylpyruvate + L-Glutamate (R02619, EC 2.6.1.1). Catalysed by aspartate aminotransferase: Bfae_24020.
L-Cysteine + [Enzyme]-cysteine <=> [Enzyme]-S-sulfanylcysteine. [Enzyme]-cysteine + L-Cysteine <=> [Enzyme]-S-sulfanylcysteine + L-Alanine (R07460, EC 2.8.1.7). Catalysed by cysteine desulfurase: Bfae_03780, Bfae_18960.
Pyruvate <=> (R)-Lactate. (R)-Lactate + Quinone <=> Pyruvate + Hydroquinone (R11591, EC 1.1.5.12). Catalysed by D-lactate dehydrogenase (quinone): Bfae_05140.
Mercaptopyruvate <=> L-Cysteine. L-Cysteine + 2-Oxoglutarate <=> Mercaptopyruvate + Glutamate (R00896, EC 2.6.1.1). Catalysed by aspartate aminotransferase: Bfae_24020.
Phosphoenolpyruvate <=> Pyruvate. Nucleoside triphosphate + Pyruvate <=> NDP + Phosphoenolpyruvate (R02320, EC 2.7.1.40). Catalysed by pyruvate kinase: Bfae_14930.
Oxaloacetate <=> L-Aspartate. L-Aspartate + H2O + Oxygen <=> Oxaloacetate + Ammonia + Hydrogen peroxide (R00357, EC 1.4.3.16). Catalysed by L-aspartate oxidase: Bfae_03760.
2-Oxoglutarate <=> Succinyl-CoA. 2-Oxoglutarate + CoA + NAD+ <=> Succinyl-CoA + CO2 + NADH + H+ (R08549, EC 1.2.1.105). Catalysed by dihydrolipoyl dehydrogenase: Bfae_16430; multifunctional 2-oxoglutarate metabolism enzyme: Bfae_19420.
D-Glutamate <=> D-Glutamine. D-Glutamine + H2O <=> D-Glutamate + Ammonia (R01579, EC 3.5.1.2). Catalysed by glutaminase: Bfae_06680; phosphoribosylformylglycinamidine synthase subunit PurQ / glutaminase: Bfae_23390.
2-Methylpropanoyl-CoA <=> 2-Methylprop-2-enoyl-CoA. 2-Methylpropanoyl-CoA + Acceptor <=> 2-Methylprop-2-enoyl-CoA + Reduced acceptor (R02661, EC 1.3.8.5). Catalysed by short-chain 2-methylacyl-CoA dehydrogenase: Bfae_00480.
(S)-3-Hydroxyisobutyrate <=> (S)-Methylmalonate semialdehyde. (S)-3-Hydroxyisobutyrate + NAD+ <=> (S)-Methylmalonate semialdehyde + NADH + H+ (R05066, EC 1.1.1.31). Catalysed by 3-hydroxyisobutyrate dehydrogenase: Bfae_00610, Bfae_06460.
(S)-Methylmalonate semialdehyde <=> Methylmalonate. (S)-Methylmalonate semialdehyde + NAD+ + H2O <=> Methylmalonate + NADH + H+ (R03869, EC 1.2.1.3). Catalysed by aldehyde dehydrogenase (NAD+): Bfae_02560.
2-Methylpropanoyl-CoA <=> [Dihydrolipoyllysine-residue (2-methylpropanoyl)transferase] S-(2-methylpropanoyl)dihydrolipoyllysine. 2-Methylpropanoyl-CoA + Enzyme N6-(dihydrolipoyl)lysine <=> CoA + [Dihydrolipoyllysine-residue (2-methylpropanoyl)transferase] S-(2-methylpropanoyl)dihydrolipoyllysine (R02662, EC 2.3.1.168). Catalysed by 2-oxoisovalerate dehydrogenase E2 component (dihydrolipoyl transacylase): Bfae_00430, Bfae_25380.
2-Phenylacetamide <=> Phenylacetic acid. 2-Phenylacetamide + H2O <=> Phenylacetic acid + Ammonia (R02540, EC 3.5.1.4). Catalysed by amidase: Bfae_12500.
Mandelonitrile <=> Prunasin. Prunasin + H2O <=> Mandelonitrile + D-Glucose (R02558, EC 3.2.1.21). Catalysed by beta-glucosidase: Bfae_05660, Bfae_13580, Bfae_20270.
Prunasin <=> Amygdalin. Prunasin + D-Glucose <=> Amygdalin + H2O (R02985, EC 3.2.1.21). Catalysed by beta-glucosidase: Bfae_05660, Bfae_13580, Bfae_20270.
Isoquercitrin <=> Rutin. Rutin + H2O <=> Isoquercitrin + beta-L-Rhamnose (R13063, EC 3.2.1.40). Catalysed by alpha-L-rhamnosidase: Bfae_28340, Bfae_29670.
Quercetin <=> Isoquercitrin. Isoquercitrin + H2O <=> Quercetin + beta-D-Glucose (R13065, EC 3.2.1.21). Catalysed by beta-glucosidase: Bfae_05660, Bfae_13580, Bfae_20270.
Itaconate <=> Itaconyl-CoA. ATP + Itaconate + CoA <=> ADP + Orthophosphate + Itaconyl-CoA (R02404, EC 6.2.1.5). Catalysed by succinyl-CoA synthetase alpha subunit: Bfae_09100; succinyl-CoA synthetase beta subunit: Bfae_09090.
D-Fructose 6-phosphate <=> D-Fructose 1,6-bisphosphate. Diphosphate + D-Fructose 6-phosphate <=> Orthophosphate + D-Fructose 1,6-bisphosphate (R00764, EC 2.7.1.90). Catalysed by diphosphate-dependent phosphofructokinase: Bfae_19500; ATP-dependent phosphofructokinase / diphosphate-dependent phosphofructokinase: Bfae_11020.

Name of this pathway: Metabolic pathways - Brachybacterium faecium
KEGG pathway bfa01100
